Pathway: Chloroalkane and chloroalkene degradation - Acinetobacter baumannii ACICU
KEGG pathway abc00625
Organism: Acinetobacter baumannii ACICU (Prokaryotes > Bacteria > other Gammaproteobacteria > Acinetobacter)
Projected from a reference pathway through KEGG orthologs, so not all of it need apply to this organism.
Class: Metabolism > Xenobiotics biodegradation and metabolism

## Reactions
- Chloroacetaldehyde => Chloroacetic acid. Chloroacetaldehyde + NAD+ + H2O <=> Chloroacetic acid + NADH + H+ (R05286, EC 1.2.1.3). Catalysed by aldehyde dehydrogenase (NAD+): ACICU_02609.
- trans-3-Chloro-2-propene-1-ol => trans-3-Chloroallyl aldehyde. trans-3-Chloro-2-propene-1-ol + NAD+ <=> trans-3-Chloroallyl aldehyde + NADH + H+ (R05233, EC 1.1.1.1). Catalysed by alcohol dehydrogenase: ACICU_02973, ACICU_02245; S-(hydroxymethyl)glutathione dehydrogenase / alcohol dehydrogenase: ACICU_01808; alcohol dehydrogenase: ACICU_02295.
- trans-3-Chloroallyl aldehyde => trans-3-Chloroacrylic acid. trans-3-Chloroallyl aldehyde + H2O <=> trans-3-Chloroacrylic acid + 2 H+ (R05237, EC 1.2.1.3). Catalysed by aldehyde dehydrogenase (NAD+): ACICU_02609.
- cis-3-Chloro-2-propene-1-ol => cis-3-Chloroallyl aldehyde. cis-3-Chloro-2-propene-1-ol + NAD+ <=> cis-3-Chloroallyl aldehyde + NADH + H+ (R05234, EC 1.1.1.1). Catalysed by alcohol dehydrogenase: ACICU_02973, ACICU_02245; S-(hydroxymethyl)glutathione dehydrogenase / alcohol dehydrogenase: ACICU_01808; alcohol dehydrogenase: ACICU_02295.
- cis-3-Chloroallyl aldehyde => cis-3-Chloroacrylic acid. cis-3-Chloroallyl aldehyde + H2O <=> cis-3-Chloroacrylic acid + 2 H+ (R05238, EC 1.2.1.3). Catalysed by aldehyde dehydrogenase (NAD+): ACICU_02609.
